luteolin triglucuronide degradation in an organism or community that the file does not name
Subsystem of R_gnavus (DriesClose/Validation-PaRMMoSaHN), a genome-scale metabolic model of an organism or community that the file does not name. It holds 5 reactions and 3 genes.

1. methanol:hydrogen-peroxide oxidoreductase (rxn00427_c0), EC 1.11.1.6, 1.11.1.21
   H2O2 + Methanol → 2 H2O + Formaldehyde  (cytosol)
   Genes: BPNJPA_04555 or BPNJPA_04560
   KEGG R00602; MetaNetX MNXR103159

2. beta-D-glucuronoside glucuronosohydrolase (rxn11513_c0), EC 3.2.1.31
   H2O + Luteolin 7-O-[beta-D-glucuronosyl-(1->2)-beta-D-glucuronide]-4'-O-beta-D- glucuronide → Glucuronate + Luteolin 7-O-beta-D-diglucuronide  (cytosol)
   Genes: BPNJPA_15180
   KEGG R08127; MetaNetX MNXR111706

3. SN38 glucuronide glucuronosohydrolase (rxn11788_c0), EC 3.2.1.31
   H2O + SN-38G → Glucuronate + SN-38  (cytosol)
   Genes: BPNJPA_15180
   KEGG R08260; MetaNetX MNXR111815

4. beta-D-glucuronoside glucuronosohydrolase (rxn15725_c0), EC 3.2.1.31
   H2O + Luteolin 7-O-[beta-D-glucuronosyl-(1->2)-beta-D-glucuronide]-4'-O-beta-D- glucuronide → Luteolin 7-O-beta-D-diglucuronide + beta-D-Glucuronic acid  (cytosol)
   Genes: BPNJPA_15180

5. SN38 glucuronide glucuronosohydrolase (rxn15727_c0), EC 3.2.1.31
   H2O + SN-38G → SN-38 + beta-D-Glucuronic acid  (cytosol)
   Genes: BPNJPA_15180

Genes: BPNJPA_04555, BPNJPA_04560, BPNJPA_15180